One subsystem of 23973 (SBRG/Pseudomonas_putida_GEMs), a genome-scale metabolic model of an organism or community that the file does not name: 7 reactions and 13 genes.
The model file names no subsystems; reactions are grouped by the subsystem or pathway that their identifiers have in BiGG, VMH, KEGG or MetaCyc, so a group may be only a fragment of its pathway.

1. acetyl CoA synthetase, EC 6.2.1.1
   Acetate + ATP + CoA => Acetyl-CoA + AMP + Diphosphate  (cytosol)
   Genes: PP_4487 or PP_4702 or PP_3071
   MetaNetX MNXR94779

2. acetaldehyde dehydrogenase acetylating, EC 1.2.1.10
   Acetaldehyde + CoA + NAD+ <=> Acetyl-CoA + H+ + NADH  (cytosol)
   Genes: pWW0_093 or 31800_00782
   MetaNetX MNXR95211

3. phosphotransacetylase, EC 2.3.1.8
   Acetyl-CoA + Phosphate <=> Acetyl phosphate + CoA  (cytosol)
   Genes: PP_0774

4. alcohol dehydrogenase ethanol, EC 1.1.1.1
   Ethanol + NAD+ <=> Acetaldehyde + H+ + NADH  (cytosol)
   Genes: PP_3839 or PP_1616

5. D lactate dehydrogenase, EC 1.1.1.28
   D-Lactate + NAD+ <=> H+ + NADH + Pyruvate  (cytosol)
   Genes: PP_1649

6. (S)-Malate:(acceptor) oxidoreductase, EC 1.1.5.4
   FAD + L-Malate => FADH2 + Oxaloacetate  (cytosol)
   Genes: PP_0751 or PP_1251 or PP_2925

7. oxaloacetate decarboxylase, EC 4.1.1.3
   H+ + Oxaloacetate => CO2 + Pyruvate  (cytosol)
   Genes: PP_1024
   MetaNetX MNXR102098

Genes: pWW0_093, 31800_00782, PP_4487, PP_4702, PP_3071, PP_3839, PP_1616, PP_1649, PP_1024, PP_0774, PP_0751, PP_1251, PP_2925

Subsystem: Pyruvate metabolism